De Novo Triacylglycerol Biosynthesis TG(20:0/10:0/8:0) (SMP0026279, PW027154)

Organism: Homo sapiens
Category: Metabolic

Description
A triglyceride (TG, triacylglycerol, TAG, or triacylglyceride) is an ester derived from glycerol and three fatty acids. Triglycerides are the main constituents of body fat in humans and other animals, as well as vegetable fat. They are also present in the blood to enable the bidirectional transference of adipose fat and blood glucose from the liver, and are a major component of human skin oils. (Wikipedia) De novo biosynthesis of triglycerides is also known as the phosphatidic acid pathway, and it is mainly associated with the liver and adipose tissue. All membrane-localized enzymes are coloured dark green in the image. First, dihydroxyacetone phosphate (or glycerone phosphate) from glycolysis is used by the cytosolic enzyme glycerol-3-phosphate dehydrogenase [NAD(+)] to synthesize sn-glycerol 3-phosphate. Second, the mitochondrial outer membrane enzyme glycerol-3-phosphate acyltransferase esterifies an acyl-group to the sn-1 position of sn-glycerol 3-phosphate to form 1-acyl-sn-glycerol 3-phosphate (lysophosphatidic acid or LPA). The next three steps are localized to the endoplasmic reticulum membrane. The enzyme 1-acyl-sn-glycerol-3-phosphate acyltransferase converts LPA into phosphatidic acid (1,2-diacyl-sn-glycerol 3-phosphate) by esterifying an acyl-group to the sn-2 position of the glycerol backbone. Next, magnesium-dependent phosphatidate phosphatase catalyzes the conversion of phosphatidic acid into diacylglycerol. Last, the enzyme diacylglycerol O-acyltransferase synthesizes triacylglycerol from diacylglycerol and a fatty acyl-CoA.

Reactions and transport
1. NADH + Dihydroxyacetone phosphate + Hydrogen Ion => NAD + Glycerol 3-phosphate; catalysed by Glycerol-3-phosphate dehydrogenase [NAD(+)], cytoplasmic (GPD1)
2. Eicosanoyl-CoA + Glycerol 3-phosphate => Coenzyme A + LPA(20:0/0:0); catalysed by Glycerol-3-phosphate acyltransferase 1, mitochondrial (GPAM)
3. LPA(20:0/0:0) + Decanoyl-CoA => Coenzyme A + PA(20:0/10:0); catalysed by 1-acyl-sn-glycerol-3-phosphate acyltransferase alpha (AGPAT1)
4. Water + PA(20:0/10:0) => DG(20:0/10:0/0:0) + Phosphate; catalysed by Phosphatidate phosphatase LPIN1 (LPIN1)
5. DG(20:0/10:0/0:0) + Octanoyl-CoA => Coenzyme A + TG(20:0/10:0/8:0); catalysed by Diacylglycerol O-acyltransferase 1 (DGAT1)

Linked pathways
Glycolysis via Dihydroxyacetone phosphate

Proteins
Glycerol-3-phosphate acyltransferase 1, mitochondrial (GPAM, Q9HCL2); Glycerol-3-phosphate dehydrogenase [NAD(+)], cytoplasmic (GPD1, P21695); 1-acyl-sn-glycerol-3-phosphate acyltransferase alpha (AGPAT1, Q99943); Diacylglycerol O-acyltransferase 1 (DGAT1, O75907); Phosphatidate phosphatase LPIN1 (LPIN1, Q14693)

Metabolites
Coenzyme A; DG(20:0/10:0/0:0); Decanoyl-CoA; Dihydroxyacetone phosphate; Eicosanoyl-CoA; Glycerol 3-phosphate; Hydrogen Ion; LPA(20:0/0:0); NAD; NADH; Octanoyl-CoA; PA(20:0/10:0); Phosphate; TG(20:0/10:0/8:0); Water

References
PMID 18238778, PMID 21873652, PMID 16214399, PMID 8944226, PMID 24549054, PMID 7772607, PMID 14702039, PMID 17974005